Sulfur metabolism in Acinetobacter baumannii ZWS1122
Subsystem of AGORA2 Acinetobacter baumannii ZWS1122, a genome-scale metabolic model of Acinetobacter baumannii ZWS1122, version 2.01. It holds 8 reactions and 12 genes.

1. Adenosine phosphosulfate reductase (Menaquinol), EC 1.8.4.8
   Menaquinol 8 + Phosphoadenosine phosphosulfate -> 2 proton + Menaquinone 8 + adenosine 3,5-bismonophosphate(4-) + Sulfite  (cytosol)
   Genes: 1223564.3.2961_12.peg or 1223564.3.825_12.peg

2. AMP,sulfite:(FAD) oxidoreductase, EC 1.8.99.2
   AMP + Flavin adenine dinucleotide oxidized + 2 proton + Sulfite <-> 5-adenylyl sulfate(2-) + Flavin adenine dinucleotide reduced  (cytosol)
   Genes: B825_RS29010 and B825_RS29005

3. sulfite reductase (NADPH2), EC 1.8.1.2
   5 proton + 3 Nicotinamide adenine dinucleotide phosphate - reduced + Sulfite -> 3 Water + Hydrogen sulfide + 3 Nicotinamide adenine dinucleotide phosphate  (cytosol)
   Genes: 1223564.3.3033_14.peg

4. Sulfate adenyltransferase, EC 2.7.7.4
   ATP + GTP + Water + sulfate -> 5-adenylyl sulfate(2-) + GDP + hydrogenphosphate + Diphosphate  (cytosol)
   Genes: B825_RS25190 and B825_RS25195

5. Taurine dioxygenase, EC 1.14.11.17
   2-Oxoglutarate + O2 + Taurine -> Aminoacetaldehyde + Carbon dioxide + proton + Sulfite + Succinate  (cytosol)
   Genes: B825_RS27675

6. FMN-dependent monooxygenase taurine
   Reduced FMN + O2 + Taurine -> Aminoacetaldehyde + FMN + Water + proton + Sulfite  (cytosol)
   Genes: B825_RS19525

7. AMP,sulfite:thioredoxin-disulfide oxidoreductase(adenosine-5-phosphosulfate-forming), EC 1.8.4.10
   Water + Phosphoadenosine phosphosulfate + Reduced thioredoxin -> AMP + 2 proton + hydrogenphosphate + Sulfite + Oxidized thioredoxin  (cytosol)
   Genes: B825_RS33910 and (B825_RS33910 or B825_RS23430)

8. Thioredoxin reductase (EC 1.8.1.9)
   proton + Nicotinamide adenine dinucleotide phosphate - reduced + Oxidized thioredoxin <-> Nicotinamide adenine dinucleotide phosphate + Reduced thioredoxin  (cytosol)
   Genes: B825_RS23710

Genes: B825_RS29010, B825_RS29005, 1223564.3.2961_12.peg, 1223564.3.825_12.peg, B825_RS33910, B825_RS23430, B825_RS25190, B825_RS25195, 1223564.3.3033_14.peg, B825_RS27675, B825_RS19525, B825_RS23710